# Sesquiterpenoid and triterpenoid biosynthesis - Streptomyces noursei ATCC 11455
KEGG pathway snr00909
Organism: Streptomyces noursei ATCC 11455 (Prokaryotes > Bacteria > Actinomycetota > Streptomyces)
Projected from a reference pathway through KEGG orthologs, so not all of it need apply to this organism.
Class: Metabolism > Metabolism of terpenoids and polyketides

Reactions
  Squalene <=> Diploptene (R07322, EC 5.4.99.17). Catalysed by squalene-hopene/tetraprenyl-beta-curcumene cyclase: SNOUR_08855.
  Squalene => Diplopterol. Squalene + H2O <=> Diplopterol (R07323, EC 4.2.1.129). Catalysed by squalene-hopene/tetraprenyl-beta-curcumene cyclase: SNOUR_08855.
  trans,trans-Farnesyl diphosphate => (1E,4S,5E,7R)-Germacra-1(10),5-dien-11-ol. trans,trans-Farnesyl diphosphate + H2O <=> (1E,4S,5E,7R)-Germacra-1(10),5-dien-11-ol + Diphosphate (R07647, EC 4.2.3.22). Catalysed by germacradienol/geosmin synthase: SNOUR_19870.
  (1E,4S,5E,7R)-Germacra-1(10),5-dien-11-ol => Geosmin. (1E,4S,5E,7R)-Germacra-1(10),5-dien-11-ol + H2O <=> Geosmin + Acetone (R09487, EC 4.1.99.16). Catalysed by germacradienol/geosmin synthase: SNOUR_19870.
  trans,trans-Farnesyl diphosphate => (-)-Germacrene D. trans,trans-Farnesyl diphosphate <=> (-)-Germacrene D + Diphosphate (R07648, EC 4.2.3.75). Catalysed by germacradienol/geosmin synthase: SNOUR_19870.
